A KEGG organism pathway
Organism: Candidatus Methanoplasma termitum (Prokaryotes > Archaea > Thermoplasmatota > Methanoplasma)
Genes are placed on KEGG's reference pathway by orthology. The organism may not use every step.

Reaction sequence 1:
(1) Methanol <=> 2-(Methylthio)ethanesulfonate. Methanol + Coenzyme M <=> 2-(Methylthio)ethanesulfonate + H2O (R09098, EC 2.1.1.246, 2.1.1.90). Catalysed by methanol---5-hydroxybenzimidazolylcobamide Co-methyltransferase: mtaB (Mpt1_c05090); [methyl-Co(III) methanol/glycine betaine-specific corrinoid protein]:coenzyme M methyltransferase: mtAA1 (Mpt1_c01960); methanol corrinoid protein: mtaC (Mpt1_c05100).
(2) 2-(Methylthio)ethanesulfonate + Coenzyme B <=> Methane + Coenzyme M 7-mercaptoheptanoylthreonine-phosphate heterodisulfide. Coenzyme B + 2-(Methylthio)ethanesulfonate <=> Coenzyme M 7-mercaptoheptanoylthreonine-phosphate heterodisulfide + Methane (R04541, EC 2.8.4.1). Catalysed by methyl-coenzyme M reductase alpha subunit: mcrA (Mpt1_c02010); methyl-coenzyme M reductase beta subunit: mcrB (Mpt1_c01980); methyl-coenzyme M reductase gamma subunit: mrtG (Mpt1_c02000).
(3) Coenzyme M 7-mercaptoheptanoylthreonine-phosphate heterodisulfide <=> Coenzyme B. Coenzyme B + Coenzyme M + 2 Oxidized ferredoxin <=> Coenzyme M 7-mercaptoheptanoylthreonine-phosphate heterodisulfide + 2 Reduced ferredoxin + 2 H+ (R11931, EC 1.8.7.3). Catalysed by heterodisulfide reductase subunit A2: hdrA (Mpt1_c10580); heterodisulfide reductase subunit B2: hdrB1 (Mpt1_c02970), hdrB2 (Mpt1_c08830); heterodisulfide reductase subunit C2: hdrC1 (Mpt1_c02960), hdrC2 (Mpt1_c08840). Alternatively: Coenzyme M 7-mercaptoheptanoylthreonine-phosphate heterodisulfide + Dihydromethanophenazine <=> Coenzyme B + Coenzyme M + Methanophenazine (R04540, EC 1.8.98.1). Catalysed by heterodisulfide reductase subunit D: hdrD2 (Mpt1_c14100). Alternatively: Coenzyme B + Coenzyme M + 2 Coenzyme F420 + 2 Reduced ferredoxin + 2 H+ <=> Coenzyme M 7-mercaptoheptanoylthreonine-phosphate heterodisulfide + 2 Reduced coenzyme F420 + 2 Oxidized ferredoxin (R11928, EC 1.8.98.4). Catalysed by heterodisulfide reductase subunit A2: hdrA; heterodisulfide reductase subunit B2: hdrB1, hdrB2; heterodisulfide reductase subunit C2: hdrC1, hdrC2. Alternatively: Coenzyme B + Coenzyme M + 2 Reduced ferredoxin + 2 H+ <=> Coenzyme M 7-mercaptoheptanoylthreonine-phosphate heterodisulfide + 2 Oxidized ferredoxin + 2 Hydrogen (R11943, EC 1.8.98.5). Catalysed by heterodisulfide reductase subunit A2: hdrA; heterodisulfide reductase subunit B2: hdrB1, hdrB2; heterodisulfide reductase subunit C2: hdrC1, hdrC2; F420-non-reducing hydrogenase large subunit: mvhA (Mpt1_c10550); F420-non-reducing hydrogenase iron-sulfur subunit: vhcD (Mpt1_c10570); F420-non-reducing hydrogenase small subunit: mvhG (Mpt1_c10560). Alternatively: Coenzyme B + Coenzyme M + 2 Reduced ferredoxin + 2 CO2 + 2 H+ <=> Coenzyme M 7-mercaptoheptanoylthreonine-phosphate heterodisulfide + 2 Oxidized ferredoxin + 2 Formate (R11944, EC 1.8.98.6). Catalysed by heterodisulfide reductase subunit A2: hdrA; heterodisulfide reductase subunit B2: hdrB1, hdrB2; heterodisulfide reductase subunit C2: hdrC1, hdrC2; F420-non-reducing hydrogenase iron-sulfur subunit: vhcD.

Reaction sequence 2:
(1) D-Fructose 6-phosphate + D-Glyceraldehyde 3-phosphate <=> D-Erythrose 4-phosphate + D-Xylulose 5-phosphate (R01067, EC 2.2.1.1). Catalysed by transketolase: Mpt1_c12810, Mpt1_c12820.
(2) D-Erythrose 4-phosphate + D-Fructose 6-phosphate <=> Sedoheptulose 7-phosphate + D-Glyceraldehyde 3-phosphate. Sedoheptulose 7-phosphate + D-Glyceraldehyde 3-phosphate <=> D-Erythrose 4-phosphate + D-Fructose 6-phosphate (R08575, EC 2.2.1.2). Catalysed by transaldolase: tal (Mpt1_c12800).
(3) Sedoheptulose 7-phosphate + D-Glyceraldehyde 3-phosphate <=> D-Ribose 5-phosphate + D-Xylulose 5-phosphate (R01641, EC 2.2.1.1). Catalysed by transketolase: Mpt1_c12810, Mpt1_c12820.
(4) D-Xylulose 5-phosphate <=> D-Ribulose 5-phosphate. D-Ribulose 5-phosphate <=> D-Xylulose 5-phosphate (R01529, EC 5.1.3.1). Catalysed by ribulose-phosphate 3-epimerase: Mpt1_c03860.
(5) D-Ribulose 5-phosphate <=> D-Ribose 5-phosphate. D-Ribose 5-phosphate <=> D-Ribulose 5-phosphate (R01056, EC 5.3.1.6). Catalysed by ribose 5-phosphate isomerase A: rpiA (Mpt1_c10780).

Reaction sequence 3:
(1) D-Fructose 6-phosphate <=> D-arabino-Hex-3-ulose 6-phosphate. D-arabino-Hex-3-ulose 6-phosphate <=> D-Fructose 6-phosphate (R05339, EC 5.3.1.27). Catalysed by 6-phospho-3-hexuloisomerase: phi (Mpt1_c00380); 3-hexulose-6-phosphate synthase / 6-phospho-3-hexuloisomerase: faeB (Mpt1_c14440).
(2) D-arabino-Hex-3-ulose 6-phosphate <=> D-Ribulose 5-phosphate. D-Ribulose 5-phosphate + Formaldehyde <=> D-arabino-Hex-3-ulose 6-phosphate (R05338, EC 4.1.2.43). Catalysed by 3-hexulose-6-phosphate synthase / 6-phospho-3-hexuloisomerase: faeB.
(3) D-Ribulose 5-phosphate <=> D-Ribose 5-phosphate. Reaction R01056 (rpiA), as in step 5 of reaction sequence 2.

Reaction sequence 4 (genes listed for only part of it):
(1) CO2 + D-Ribulose 1,5-bisphosphate <=> 3-Phospho-D-glycerate. D-Ribulose 1,5-bisphosphate + CO2 + H2O <=> 2 3-Phospho-D-glycerate (R00024, EC 4.1.1.39). Catalysed by ribulose-bisphosphate carboxylase large chain: rbcL (Mpt1_c12750).
(2) 3-Phospho-D-glycerate <=> 3-Phospho-D-glyceroyl phosphate. ATP + 3-Phospho-D-glycerate <=> ADP + 3-Phospho-D-glyceroyl phosphate (R01512, EC 2.7.2.3). Catalysed by phosphoglycerate kinase: pgk (Mpt1_c00890).
(3) 3-Phospho-D-glyceroyl phosphate <=> D-Glyceraldehyde 3-phosphate. D-Glyceraldehyde 3-phosphate + Orthophosphate + NAD+ <=> 3-Phospho-D-glyceroyl phosphate + NADH + H+ (R01061, EC 1.2.1.59). Catalysed by glyceraldehyde-3-phosphate dehydrogenase (NAD(P)+) (phosphorylating): gap (Mpt1_c00900). Alternatively: D-Glyceraldehyde 3-phosphate + Orthophosphate + NADP+ <=> 3-Phospho-D-glyceroyl phosphate + NADPH + H+ (R01063, EC 1.2.1.59). Catalysed by glyceraldehyde-3-phosphate dehydrogenase (NAD(P)+) (phosphorylating): gap.
(4) D-Glyceraldehyde 3-phosphate <=> Glycerone phosphate (R01015, EC 5.3.1.1). Catalysed by triosephosphate isomerase (TIM): tpiA (Mpt1_c07300).
(5) D-Glyceraldehyde 3-phosphate + Glycerone phosphate <=> D-Fructose 1,6-bisphosphate. D-Fructose 1,6-bisphosphate <=> Glycerone phosphate + D-Glyceraldehyde 3-phosphate (R01068, EC 4.1.2.13). Catalysed by fructose 1,6-bisphosphate aldolase/phosphatase: Mpt1_c07310; fructose-bisphosphate aldolase / 2-amino-3,7-dideoxy-D-threo-hept-6-ulosonate synthase: aroA'1 (Mpt1_c09850), aroA'2 (Mpt1_c10430).
(6) D-Fructose 1,6-bisphosphate <=> D-Fructose 6-phosphate. D-Fructose 1,6-bisphosphate + H2O <=> D-Fructose 6-phosphate + Orthophosphate (R00762, EC 3.1.3.11). Catalysed by fructose 1,6-bisphosphate aldolase/phosphatase: Mpt1_c07310.
(7) D-Fructose 6-phosphate + D-Glyceraldehyde 3-phosphate <=> D-Erythrose 4-phosphate + D-Xylulose 5-phosphate. Reaction R01067 (Mpt1_c12810, Mpt1_c12820), as in step 1 of reaction sequence 2.
(8) D-Erythrose 4-phosphate + Glycerone phosphate <=> Sedoheptulose 1,7-bisphosphate. Reaction R01829. No gene is listed for this step.
(9) From the product of step 7: D-Erythrose 4-phosphate + D-Fructose 6-phosphate <=> Sedoheptulose 7-phosphate + D-Glyceraldehyde 3-phosphate. Reaction R08575 (tal), as in step 2 of reaction sequence 2.
(10) From the product of step 8: Sedoheptulose 1,7-bisphosphate <=> Sedoheptulose 7-phosphate. Reaction R01845. No gene is listed for this step.
(11) Sedoheptulose 7-phosphate + D-Glyceraldehyde 3-phosphate <=> D-Ribose 5-phosphate + D-Xylulose 5-phosphate. Reaction R01641 (Mpt1_c12810, Mpt1_c12820), as in step 3 of reaction sequence 2.
(12) D-Ribose 5-phosphate <=> D-Ribulose 5-phosphate. Reaction R01056 (rpiA), as in step 5 of reaction sequence 2.
(13) From the product of step 11: D-Xylulose 5-phosphate <=> D-Ribulose 5-phosphate. Reaction R01529 (Mpt1_c03860), as in step 4 of reaction sequence 2.
(14) D-Ribulose 5-phosphate <=> D-Ribulose 1,5-bisphosphate. Reaction R01523. No gene is listed for this step.

Reaction sequence 5 (genes listed for only part of it):
(1) Methylamine <=> 2-(Methylthio)ethanesulfonate. Methylamine + Coenzyme M <=> Ammonia + 2-(Methylthio)ethanesulfonate (R09998, EC 2.1.1.248). Catalysed by methylamine---corrinoid protein Co-methyltransferase: mtmB11 (Mpt1_c05730), mtmB13 (Mpt1_c05760).
(2) New starting compound: Dimethylamine <=> 2-(Methylthio)ethanesulfonate. Reaction R09999. No gene is listed for this step.
(3) New starting compound: Trimethylamine <=> 2-(Methylthio)ethanesulfonate. Trimethylamine + Coenzyme M <=> 2-(Methylthio)ethanesulfonate + Dimethylamine (R09124, EC 2.1.1.247, 2.1.1.250). Catalysed by trimethylamine corrinoid protein: mttC1 (Mpt1_c05770).
(4) 2-(Methylthio)ethanesulfonate + Coenzyme B <=> Methane + Coenzyme M 7-mercaptoheptanoylthreonine-phosphate heterodisulfide. Reaction R04541 (mcrA, mcrB, mrtG), as in step 2 of reaction sequence 1.
(5) Coenzyme M 7-mercaptoheptanoylthreonine-phosphate heterodisulfide <=> Coenzyme B. Reaction R11931 (hdrA, hdrB1, hdrB2, hdrC1, hdrC2), as in step 3 of reaction sequence 1. Alternatively: Reaction R04540 (hdrD2), as in step 3 of reaction sequence 1. Alternatively: Reaction R11928 (hdrA, hdrB1, hdrB2, hdrC1, hdrC2), as in step 3 of reaction sequence 1. Alternatively: Reaction R11943 (hdrA, hdrB1, hdrB2, hdrC1, hdrC2, mvhA, vhcD, mvhG), as in step 3 of reaction sequence 1. Alternatively: Reaction R11944 (hdrA, hdrB1, hdrB2, hdrC1, hdrC2, vhcD), as in step 3 of reaction sequence 1.

Reaction sequence 6 (genes listed for only part of it):
(1) Sirohydrochlorin <=> Nickel-sirohydrochlorin. Sirohydrochlorin + Nickel(2+) <=> Nickel-sirohydrochlorin + 2 H+ (R11626, EC 4.99.1.11). Catalysed by sirohydrochlorin cobalto/nickelchelatase: cbiX1 (Mpt1_c07010), cbiX2 (Mpt1_c08040).
(2) Nickel-sirohydrochlorin <=> Nickel-sirohydrochlorin a,c-diamide. Reaction R11627. No gene is listed for this step.
(3) Nickel-sirohydrochlorin a,c-diamide <=> 15,17(3)-Seco-F430-17(3)-acid. ATP + Nickel-sirohydrochlorin a,c-diamide + 3 Reduced acceptor + H2O <=> ADP + Orthophosphate + 15,17(3)-Seco-F430-17(3)-acid + 3 Acceptor (R11628, EC 6.3.3.7). Catalysed by Ni-sirohydrochlorin a,c-diamide reductive cyclase subunit CfbD: bchB2 (Mpt1_c08020).
(4) 15,17(3)-Seco-F430-17(3)-acid <=> Coenzyme F430. 15,17(3)-Seco-F430-17(3)-acid + ATP <=> Coenzyme F430 + ADP + Orthophosphate (R11629, EC 6.4.1.9). Catalysed by coenzyme F430 synthetase: Mpt1_c08030.

Further reactions:
  Fumarate <=> (S)-Malate. (S)-Malate <=> Fumarate + H2O (R01082, EC 4.2.1.2). Catalysed by fumarate hydratase subunit alpha: Mpt1_c14320; fumarate hydratase subunit beta: Mpt1_c14310.
  Acetoacetyl-CoA <=> Acetyl-CoA. 2 Acetyl-CoA <=> CoA + Acetoacetyl-CoA (R00238, EC 2.3.1.9). Catalysed by acetyl-CoA C-acetyltransferase: fadA1 (Mpt1_c02860), fadA2 (Mpt1_c14570).
  Acetyl-CoA <=> Pyruvate. 2 Reduced ferredoxin + Acetyl-CoA + CO2 + 2 H+ <=> 2 Oxidized ferredoxin + Pyruvate + CoA (R01196, EC 1.2.7.1). Catalysed by pyruvate ferredoxin oxidoreductase alpha subunit: porA (Mpt1_c07640); pyruvate ferredoxin oxidoreductase beta subunit: porB (Mpt1_c07630); pyruvate ferredoxin oxidoreductase delta subunit: porD (Mpt1_c07650); pyruvate ferredoxin oxidoreductase gamma subunit: porG (Mpt1_c07660).
  Pyruvate <=> Phosphoenolpyruvate. ATP + Pyruvate + H2O <=> AMP + Phosphoenolpyruvate + Orthophosphate (R00199, EC 2.7.9.2). Catalysed by pyruvate, water dikinase: ppsA (Mpt1_c07690).
  Isocitrate <=> cis-Aconitate. Isocitrate <=> cis-Aconitate + H2O (R01900, EC 4.2.1.3). Catalysed by aconitate hydratase A / 2-methylisocitrate dehydratase: Mpt1_c02920.
  cis-Aconitate <=> Citrate. Citrate <=> cis-Aconitate + H2O (R01325, EC 4.2.1.3). Catalysed by aconitate hydratase A / 2-methylisocitrate dehydratase: Mpt1_c02920.
  Glycine <=> L-Serine. 5,10-Methylenetetrahydrofolate + Glycine + H2O <=> Tetrahydrofolate + L-Serine (R00945, EC 2.1.2.1). Catalysed by glycine hydroxymethyltransferase: glyA (Mpt1_c07180).
  2-Phospho-D-glycerate <=> Phosphoenolpyruvate. 2-Phospho-D-glycerate <=> Phosphoenolpyruvate + H2O (R00658, EC 4.2.1.11). Catalysed by enolase 1/2/3: eno (Mpt1_c03940).
  Phenylacetic acid <=> Phenylacetyl-CoA. ATP + Phenylacetic acid + CoA <=> AMP + Diphosphate + Phenylacetyl-CoA (R02539, EC 6.2.1.30). Catalysed by phenylacetate-CoA ligase: menE (Mpt1_c05620), Mpt1_c05650.
  CO2 <=> Formylmethanofuran. Formylmethanofuran + 2 Oxidized ferredoxin + H2O <=> Methanofuran + 2 Reduced ferredoxin + CO2 + 2 H+ (R03015, EC 1.2.7.12). Catalysed by formylmethanofuran dehydrogenase subunit E: Mpt1_c07970.
  Acetate <=> Acetyl-CoA. ATP + Acetate + CoA <=> AMP + Diphosphate + Acetyl-CoA (R00235, EC 6.2.1.1). Catalysed by acetyl-CoA synthetase: acsA1 (Mpt1_c02160), acsA3 (Mpt1_c07470).
  CO2 <=> CO. CO + H2O + 2 Oxidized ferredoxin <=> CO2 + 2 Reduced ferredoxin + 2 H+ (R07157, EC 1.2.7.4). Catalysed by anaerobic carbon-monoxide dehydrogenase catalytic subunit: Mpt1_c02980.
  Formate + Tetrahydrofolate <=> 10-Formyltetrahydrofolate. Tetrahydrofolate + Formate + ATP <=> ADP + Orthophosphate + 10-Formyltetrahydrofolate (R00943, EC 6.3.4.3). Catalysed by formate--tetrahydrofolate ligase: fhs (Mpt1_c06480).
  10-Formyltetrahydrofolate <=> 5,10-Methenyltetrahydrofolate. 5,10-Methenyltetrahydrofolate + H2O <=> 10-Formyltetrahydrofolate + H+ (R01655, EC 3.5.4.9). Catalysed by methylenetetrahydrofolate dehydrogenase (NADP+) / methenyltetrahydrofolate cyclohydrolase: folD (Mpt1_c12720).
  5,10-Methenyltetrahydrofolate <=> 5,10-Methylenetetrahydrofolate. 5,10-Methylenetetrahydrofolate + NADP+ <=> 5,10-Methenyltetrahydrofolate + NADPH (R01220, EC 1.5.1.5). Catalysed by methylenetetrahydrofolate dehydrogenase (NADP+) / methenyltetrahydrofolate cyclohydrolase: folD.
  L-Aspartate <=> 4-Phospho-L-aspartate. ATP + L-Aspartate <=> ADP + 4-Phospho-L-aspartate (R00480, EC 2.7.2.4). Catalysed by aspartate kinase: Mpt1_c00850.
  4-Phospho-L-aspartate <=> L-Aspartate 4-semialdehyde. L-Aspartate 4-semialdehyde + Orthophosphate + NADP+ <=> 4-Phospho-L-aspartate + NADPH + H+ (R02291, EC 1.2.1.11). Catalysed by aspartate-semialdehyde dehydrogenase: asd1 (Mpt1_c02440).
  3'-Phosphoadenylyl sulfate <=> Sulfite. Thioredoxin + 3'-Phosphoadenylyl sulfate <=> Thioredoxin disulfide + Sulfite + Adenosine 3',5'-bisphosphate (R02021, EC 1.8.4.8). Catalysed by phosphoadenosine phosphosulfate reductase: tgtA2 (Mpt1_c06620), Mpt1_c09040.
  (Z)-But-2-ene-1,2,3-tricarboxylate <=> (2S,3R)-3-Hydroxybutane-1,2,3-tricarboxylate. (2S,3R)-3-Hydroxybutane-1,2,3-tricarboxylate <=> (Z)-But-2-ene-1,2,3-tricarboxylate + H2O (R04425, EC 4.2.1.99). Catalysed by aconitate hydratase A / 2-methylisocitrate dehydratase: Mpt1_c02920.
  Acetate <=> Acetyl-CoA. ATP + Acetate + CoA <=> ADP + Acetyl-CoA + Orthophosphate (R00229, EC 6.2.1.13). Catalysed by acetate---CoA ligase (ADP-forming): Mpt1_c02450.
  Acetylene <=> Ethylene. Acetylene + Reduced ferredoxin + 2 H+ + ATP + H2O <=> Ethylene + Oxidized ferredoxin + ADP + Orthophosphate (R05496, EC 1.18.6.1). Catalysed by nitrogenase iron protein NifH: nifH1 (Mpt1_c03400).
  Glycolate <=> Glyoxylate. Glycolate + Oxygen <=> Glyoxylate + Hydrogen peroxide (R00475, EC 1.1.3.15). Catalysed by glycolate dehydrogenase FAD-linked subunit: murB (Mpt1_c06000), Mpt1_c09060.
  Glycolate <=> Glyoxylate. Glycolate + Acceptor <=> Glyoxylate + Reduced acceptor (R00476, EC 1.1.99.14). Catalysed by glycolate dehydrogenase FAD-linked subunit: murB, Mpt1_c09060.
  L-Glutamate <=> L-Glutamyl-tRNA(Glu). tRNA(Glu) + L-Glutamate + ATP <=> L-Glutamyl-tRNA(Glu) + Diphosphate + AMP (R05578, EC 6.1.1.17). Catalysed by glutamyl-tRNA synthetase: gltX (Mpt1_c06970).
  L-Glutamyl-tRNA(Glu) <=> (S)-4-Amino-5-oxopentanoate. L-Glutamyl-tRNA(Glu) + NADPH + H+ <=> (S)-4-Amino-5-oxopentanoate + tRNA(Glu) + NADP+ (R04109, EC 1.2.1.70). Catalysed by glutamyl-tRNA reductase: hemA (Mpt1_c07070).
  (S)-4-Amino-5-oxopentanoate <=> 5-Aminolevulinate. 5-Aminolevulinate <=> (S)-4-Amino-5-oxopentanoate (R02272, EC 5.4.3.8). Catalysed by glutamate-1-semialdehyde 2,1-aminomutase: hemL2 (Mpt1_c07050).
  5-Aminolevulinate <=> Porphobilinogen. 2 5-Aminolevulinate <=> Porphobilinogen + 2 H2O (R00036, EC 4.2.1.24). Catalysed by porphobilinogen synthase: Mpt1_c07060.
  Hydroxymethylbilane <=> Uroporphyrinogen III. Hydroxymethylbilane <=> Uroporphyrinogen III + H2O (R03165, EC 4.2.1.75). Catalysed by uroporphyrinogen-III synthase: Mpt1_c07020.
  Uroporphyrinogen III <=> Precorrin 2. 2 S-Adenosyl-L-methionine + Uroporphyrinogen III <=> 2 S-Adenosyl-L-homocysteine + Precorrin 2 (R03194, EC 2.1.1.107). Catalysed by uroporphyrin-III C-methyltransferase: Mpt1_c07030.
  Isocitrate <=> 2-Oxoglutarate. Isocitrate + NAD+ <=> 2-Oxoglutarate + CO2 + NADH + H+ (R00709, EC 1.1.1.41). Catalysed by isocitrate dehydrogenase (NAD+): Mpt1_c03040.
  3-Phospho-D-glycerate <=> 3-Phosphonooxypyruvate. 3-Phospho-D-glycerate + NAD+ <=> 3-Phosphonooxypyruvate + NADH + H+ (R01513, EC 1.1.1.95). Catalysed by D-3-phosphoglycerate dehydrogenase / 2-oxoglutarate reductase: Mpt1_c13080.
  D-Ribose 5-phosphate <=> 5-Phospho-alpha-D-ribose 1-diphosphate. ATP + D-Ribose 5-phosphate <=> AMP + 5-Phospho-alpha-D-ribose 1-diphosphate (R01049, EC 2.7.6.1). Catalysed by ribose-phosphate pyrophosphokinase: prs (Mpt1_c13340).
  L-Lysine <=> (2R,3R)-3-Methylornithine (R10010, EC 5.4.99.58). Catalysed by methylornithine synthase: pylB2 (Mpt1_c05690).
  (2R,3R)-3-Methylornithine + L-Lysine <=> (2R,3R)-3-Methylornithinyl-N6-lysine. L-Lysine + (2R,3R)-3-Methylornithine + ATP <=> (2R,3R)-3-Methylornithinyl-N6-lysine + Products of ATP breakdown (R10011, EC 6.3.2.59). Catalysed by 3-methylornithine--L-lysine ligase: pylC (Mpt1_c05680).
  (2R,3R)-3-Methylornithinyl-N6-lysine <=> (2R,3R)-3-Methylglutamyl-5-semialdehyde-N6-lysine. (2R,3R)-3-Methylornithinyl-N6-lysine + NAD+ + H2O <=> (2R,3R)-3-Methylglutamyl-5-semialdehyde-N6-lysine + Ammonia + NADH + H+ (R10012, EC 1.4.1.-). Catalysed by 3-methylornithyl-N6-L-lysine dehydrogenase: pylD (Mpt1_c05670).
  L-Serine <=> 5,10-Methylenetetrahydromethanopterin. L-Serine + 5,6,7,8-Tetrahydromethanopterin <=> 5,10-Methylenetetrahydromethanopterin + Glycine + H2O (R09099, EC 2.1.2.1). Catalysed by glycine hydroxymethyltransferase: glyA.
  2-Phospho-D-glycerate <=> 3-Phospho-D-glycerate (R01518, EC 5.4.2.12). Catalysed by 2,3-bisphosphoglycerate-independent phosphoglycerate mutase: apgM (Mpt1_c02310), apgM1 (Mpt1_c05450).
  4-Hydroxybenzoate <=> Phenol. 4-Hydroxybenzoate <=> Phenol + CO2 (R01238, EC 4.1.1.61). Catalysed by flavin prenyltransferase: Mpt1_c05290.
  Formylmethanofuran <=> Formate. Formylmethanofuran + H2O <=> Formate + Methanofuran (R08060, EC 1.2.7.12). Catalysed by formylmethanofuran dehydrogenase subunit E: Mpt1_c07970.
  L-Aspartate 4-semialdehyde <=> (2S,4S)-4-Hydroxy-2,3,4,5-tetrahydrodipicolinate. L-Aspartate 4-semialdehyde + Pyruvate <=> (2S,4S)-4-Hydroxy-2,3,4,5-tetrahydrodipicolinate + H2O (R10147, EC 4.3.3.7). Catalysed by 4-hydroxy-tetrahydrodipicolinate synthase: dapA (Mpt1_c00830).
  Ammonia <=> L-Glutamine. ATP + L-Glutamate + Ammonia <=> ADP + Orthophosphate + L-Glutamine (R00253, EC 6.3.1.2). Catalysed by glutamine synthetase: glnA (Mpt1_c00250).
  Nitrogen <=> Ammonia. 16 ATP + Nitrogen + 8 Reduced ferredoxin + 8 H+ + 16 H2O <=> 16 Orthophosphate + 16 ADP + 8 Oxidized ferredoxin + 2 Ammonia + Hydrogen (R05185, EC 1.18.6.1). Catalysed by nitrogenase iron protein NifH: nifH1.
  O-Phospho-L-serine <=> L-Serine. O-Phospho-L-serine + H2O <=> L-Serine + Orthophosphate (R00582, EC 3.1.3.3). Catalysed by phosphoserine phosphatase: Mpt1_c13640.
  D-Fructose 1-phosphate <=> Glycerone phosphate. D-Fructose 1-phosphate <=> Glycerone phosphate + D-Glyceraldehyde (R02568, EC 4.1.2.13). Catalysed by fructose 1,6-bisphosphate aldolase/phosphatase: Mpt1_c07310; fructose-bisphosphate aldolase / 2-amino-3,7-dideoxy-D-threo-hept-6-ulosonate synthase: aroA'1, aroA'2.
  D-Glucose 1-phosphate <=> alpha-D-Glucose 6-phosphate (R00959, EC 5.4.2.2). Catalysed by phosphomannomutase / phosphoglucomutase: glmM2 (Mpt1_c11280).
  L-Homoserine <=> O-Phospho-L-homoserine. ATP + L-Homoserine <=> ADP + O-Phospho-L-homoserine (R01771, EC 2.7.1.39). Catalysed by homoserine kinase: thrB (Mpt1_c02830).
  O-Phospho-L-homoserine <=> L-Threonine. O-Phospho-L-homoserine + H2O <=> L-Threonine + Orthophosphate (R01466, EC 4.2.3.1). Catalysed by threonine synthase: thrC1 (Mpt1_c02820).
  L-Homoserine <=> L-Aspartate 4-semialdehyde. L-Homoserine + NAD+ <=> L-Aspartate 4-semialdehyde + NADH + H+ (R01773, EC 1.1.1.3). Catalysed by homoserine dehydrogenase: Mpt1_c08140, Mpt1_c13500.
  L-Homoserine <=> L-Aspartate 4-semialdehyde. L-Homoserine + NADP+ <=> L-Aspartate 4-semialdehyde + NADPH + H+ (R01775, EC 1.1.1.3). Catalysed by homoserine dehydrogenase: Mpt1_c08140, Mpt1_c13500.
  L-Homoserine <=> O-Succinyl-L-homoserine. Succinyl-CoA + L-Homoserine <=> CoA + O-Succinyl-L-homoserine (R01777, EC 2.3.1.46). Catalysed by homoserine O-succinyltransferase/O-acetyltransferase: metA (Mpt1_c03450).
  N-Succinyl-LL-2,6-diaminoheptanedioate <=> LL-2,6-Diaminoheptanedioate. N-Succinyl-LL-2,6-diaminoheptanedioate + H2O <=> Succinate + LL-2,6-Diaminoheptanedioate (R02734, EC 3.5.1.18). Catalysed by succinyl-diaminopimelate desuccinylase: Mpt1_c14560.
  LL-2,6-Diaminoheptanedioate <=> meso-2,6-Diaminoheptanedioate (R02735, EC 5.1.1.7). Catalysed by diaminopimelate epimerase: dapF (Mpt1_c00870).
  meso-2,6-Diaminoheptanedioate <=> L-Lysine. meso-2,6-Diaminoheptanedioate <=> L-Lysine + CO2 (R00451, EC 4.1.1.20). Catalysed by diaminopimelate decarboxylase: lysA (Mpt1_c00860).
  L-Fuculose 1-phosphate <=> (S)-Lactaldehyde + Glycerone phosphate. L-Fuculose 1-phosphate <=> Glycerone phosphate + (S)-Lactaldehyde (R02262, EC 4.1.2.17). Catalysed by L-fuculose-phosphate aldolase: fucA (Mpt1_c11240).
  2,3,4,5-Tetrahydrodipicolinate <=> (2S,4S)-4-Hydroxy-2,3,4,5-tetrahydrodipicolinate. 2,3,4,5-Tetrahydrodipicolinate + NAD+ + H2O <=> (2S,4S)-4-Hydroxy-2,3,4,5-tetrahydrodipicolinate + NADH + H+ (R04198, EC 1.17.1.8). Catalysed by 4-hydroxy-tetrahydrodipicolinate reductase: dapB (Mpt1_c00840).
  2,3,4,5-Tetrahydrodipicolinate <=> (2S,4S)-4-Hydroxy-2,3,4,5-tetrahydrodipicolinate. 2,3,4,5-Tetrahydrodipicolinate + NADP+ + H2O <=> (2S,4S)-4-Hydroxy-2,3,4,5-tetrahydrodipicolinate + NADPH + H+ (R04199, EC 1.17.1.8). Catalysed by 4-hydroxy-tetrahydrodipicolinate reductase: dapB.
  N-Succinyl-LL-2,6-diaminoheptanedioate <=> N-Succinyl-2-L-amino-6-oxoheptanedioate. N-Succinyl-LL-2,6-diaminoheptanedioate + 2-Oxoglutarate <=> N-Succinyl-2-L-amino-6-oxoheptanedioate + L-Glutamate (R04475, EC 2.6.1.17). Catalysed by acetylornithine/N-succinyldiaminopimelate aminotransferase: hemL1 (Mpt1_c03230).
  2,4-Diamino-6-nitrotoluene <=> 2,4-Diamino-6-hydroxylaminotoluene (R08034, EC 1.2.7.1, 1.2.7.4). Catalysed by pyruvate ferredoxin oxidoreductase alpha subunit: porA; pyruvate ferredoxin oxidoreductase beta subunit: porB; pyruvate ferredoxin oxidoreductase delta subunit: porD; pyruvate ferredoxin oxidoreductase gamma subunit: porG; anaerobic carbon-monoxide dehydrogenase catalytic subunit: Mpt1_c02980.

Other genes on the map:
  Mpt1_c06090: methyl coenzyme M reductase system, component A2 [K00400]
  mcrC (Mpt1_c06080): methyl-coenzyme M reductase I operon protein C [K03421]
  mcrD (Mpt1_c01990): methyl-coenzyme M reductase I operon protein D [K03422]

Name of this pathway: Microbial metabolism in diverse environments - Candidatus Methanoplasma termitum
KEGG pathway mear01120
Class: Pathway map

Modules complete in this genome:
  Methanogenesis, methanol => methane (M00356)
  Pentose phosphate pathway, non-oxidative phase, fructose-6P => ribose-5P (M00007)
  Pentose phosphate pathway, archaea, fructose-6P => ribose-5P (M00580)
